Pathway: Biosynthesis of nucleotide sugars - Pseudomyxococcus flavus
KEGG pathway pfly01250
Organism: Pseudomyxococcus flavus (Prokaryotes > Bacteria > Myxococcota > Pseudomyxococcus)
Genes are placed on KEGG's reference pathway by orthology. The organism may not use every step.
Only part of this genome's gene assignments is listed here.
Class: Pathway map

UDP-MurNAc biosynthesis, Fru-6P => UDP-MurNAc (module M00995, complete in this genome):
1) D-Fructose 6-phosphate => D-Glucosamine 6-phosphate. L-Glutamine + D-Fructose 6-phosphate <=> L-Glutamate + D-Glucosamine 6-phosphate (R00768, EC 2.6.1.16). Catalysed by glutamine---fructose-6-phosphate transaminase (isomerizing): glmS (VZL07_20970).
2) D-Glucosamine 6-phosphate => alpha-D-Glucosamine 1-phosphate. Reaction R02060.
3) alpha-D-Glucosamine 1-phosphate => N-Acetyl-alpha-D-glucosamine 1-phosphate. Acetyl-CoA + alpha-D-Glucosamine 1-phosphate <=> CoA + N-Acetyl-alpha-D-glucosamine 1-phosphate (R05332, EC 2.3.1.157). Catalysed by bifunctional UDP-N-acetylglucosamine pyrophosphorylase / glucosamine-1-phosphate N-acetyltransferase: glmU (VZL07_20965).
4) N-Acetyl-alpha-D-glucosamine 1-phosphate => UDP-N-acetyl-alpha-D-glucosamine. UTP + N-Acetyl-alpha-D-glucosamine 1-phosphate <=> Diphosphate + UDP-N-acetyl-alpha-D-glucosamine (R00416, EC 2.7.7.23). Catalysed by bifunctional UDP-N-acetylglucosamine pyrophosphorylase / glucosamine-1-phosphate N-acetyltransferase: glmU.
5) UDP-N-acetyl-alpha-D-glucosamine => UDP-N-acetyl-3-(1-carboxyvinyl)-D-glucosamine. Phosphoenolpyruvate + UDP-N-acetyl-alpha-D-glucosamine <=> UDP-N-acetyl-3-(1-carboxyvinyl)-D-glucosamine + Orthophosphate (R00660, EC 2.5.1.7). Catalysed by UDP-N-acetylglucosamine 1-carboxyvinyltransferase: murA (VZL07_01070).
6) UDP-N-acetyl-3-(1-carboxyvinyl)-D-glucosamine => UDP-N-acetylmuramate. UDP-N-acetylmuramate + NAD+ <=> UDP-N-acetyl-3-(1-carboxyvinyl)-D-glucosamine + NADH + H+ (R03191, EC 1.3.1.98). Catalysed by UDP-N-acetylmuramate dehydrogenase: murB (VZL07_04405). Alternatively: UDP-N-acetylmuramate + NADP+ <=> UDP-N-acetyl-3-(1-carboxyvinyl)-D-glucosamine + NADPH + H+ (R03192, EC 1.3.1.98). Catalysed by UDP-N-acetylmuramate dehydrogenase: murB.

CMP-KDO biosynthesis, ribulose-5P => CMP-KDO (module M00063, complete in this genome):
1) D-Ribulose 5-phosphate => D-Arabinose 5-phosphate. Reaction R01530.
2) D-Arabinose 5-phosphate => 3-Deoxy-D-manno-octulosonate 8-phosphate. 3-Deoxy-D-manno-octulosonate 8-phosphate + Orthophosphate <=> Phosphoenolpyruvate + D-Arabinose 5-phosphate + H2O (R03254, EC 2.5.1.55). Catalysed by 2-dehydro-3-deoxyphosphooctonate aldolase (KDO 8-P synthase): kdsA (VZL07_19760).
3) 3-Deoxy-D-manno-octulosonate 8-phosphate => 3-Deoxy-D-manno-octulosonate. Reaction R03350.
4) 3-Deoxy-D-manno-octulosonate => CMP-3-deoxy-D-manno-octulosonate. CTP + 3-Deoxy-D-manno-octulosonate <=> Diphosphate + CMP-3-deoxy-D-manno-octulosonate (R03351, EC 2.7.7.38). Catalysed by 3-deoxy-manno-octulosonate cytidylyltransferase (CMP-KDO synthetase): kdsB (VZL07_19790).

UDP-Glc biosynthesis, Glc => UDP-Glc (module M00549, complete in this genome):
1) alpha-D-Glucose => alpha-D-Glucose 6-phosphate. Reaction R01786 or R02189.
2) alpha-D-Glucose 6-phosphate => D-Glucose 1-phosphate. D-Glucose 1-phosphate <=> alpha-D-Glucose 6-phosphate (R00959, EC 5.4.2.2). Catalysed by phosphoglucomutase: pgm (VZL07_00965).
3) D-Glucose 1-phosphate => UDP-glucose. UTP + D-Glucose 1-phosphate <=> Diphosphate + UDP-glucose (R00289, EC 2.7.7.9). Catalysed by UTP--glucose-1-phosphate uridylyltransferase: galU (VZL07_21225).

Further reactions:
- GDP-mannose => GDP-4-dehydro-6-deoxy-D-mannose. GDP-mannose <=> GDP-4-dehydro-6-deoxy-D-mannose + H2O (R00888, EC 4.2.1.47). Catalysed by GDPmannose 4,6-dehydratase: gmd (VZL07_03175).
- alpha-D-Galactose => alpha-D-Galactose 1-phosphate. ATP + alpha-D-Galactose <=> ADP + alpha-D-Galactose 1-phosphate (R01092, EC 2.7.1.6). Catalysed by galactokinase: galK (VZL07_22650).
- UDP-N-acetyl-alpha-D-glucosamine <=> UDP-N-acetyl-D-mannosamine (R00420, EC 5.1.3.14). Catalysed by UDP-N-acetylglucosamine 2-epimerase (non-hydrolysing): wecB (VZL07_19795).
- D-Glucose 1-phosphate => ADP-glucose. ATP + D-Glucose 1-phosphate <=> Diphosphate + ADP-glucose (R00948, EC 2.7.7.27). Catalysed by glucose-1-phosphate adenylyltransferase: glgC (VZL07_21690).

Modules complete in this genome:
- CMP-KDO biosynthesis, ribulose-5P => CMP-KDO (M00063)
- UDP-Glc biosynthesis, Glc => UDP-Glc (M00549)
- UDP-GlcNAc biosynthesis, prokaryotes, Fru-6P => UDP-GlcNAc (M00909)
- UDP-MurNAc biosynthesis, Fru-6P => UDP-MurNAc (M00995)
- GDP-D-Rha biosynthesis, GDP-Man => GDP-D-Rha (M01018)
